One subsystem of AGORA2 Enterococcus faecium VAN 335, a genome-scale metabolic model of Enterococcus faecium VAN 335, version 2.01: 7 reactions and 6 genes.

1. 4-hydroxy-tetrahydrodipicolinate synthase
   L-Aspartate 4-semialdehyde + Pyruvate ⇌ 4-hydroxy-tetrahydrodipicolinate + H2O + H+  (cytosol)
   Genes: 1157469.3.2414.peg

2. 4-hydroxy-tetrahydrodipicolinate reductase
   4-hydroxy-tetrahydrodipicolinate + H+ + NADH ⇌ H2O + NAD+ + 2,3,4,5-Tetrahydrodipicolinate  (cytosol)
   Genes: 1157469.3.2413.peg

3. L,L-diaminopimelate aminotransferase (irreversible)
   L-glutamate + H2O + H+ + 2,3,4,5-Tetrahydrodipicolinate → LL-2,6-Diaminoheptanedioate + 2-Oxoglutarate  (cytosol)
   Genes: 1157469.3.2412.peg

4. diaminopimelate epimerase, EC 5.1.1.7
   LL-2,6-Diaminoheptanedioate ⇌ meso-2,6-Diaminoheptanedioate  (cytosol)
   Genes: SKW_RS06290

5. Acetyl-L,L-diaminopimelate aminotransferase, EC 2.6.1.-
   2-Oxoglutarate + N6-Acetyl-LL-2,6-diaminoheptanedioate ⇌ N Acetyl L 2 amino 6 oxopimelate + L-glutamate  (cytosol)
   Genes: 1157469.3.2409.peg

6. N-acetyl-L,L-diaminopimelate deacetylase irreversible
   H2O + N6-Acetyl-LL-2,6-diaminoheptanedioate → LL-2,6-Diaminoheptanedioate + Acetate  (cytosol)
   Genes: 1157469.3.2415_17.peg

7. lysine decarboxylase, EC 4.1.1.18
   H+ + L-lysine → 1,5-Diaminopentane + CO2  (cytosol)

Subsystem: Lysine metabolism